One subsystem of AGORA2 Enterobacter nov ERR2221350, a genome-scale metabolic model of Enterobacter nov ERR2221350, version 2.01: 13 reactions and 15 genes.

reaction | equation | compartment | EC | gene rule | PMID
Erythrose 4-phosphate dehydrogenase | D-Erythrose 4-phosphate + Water + Nicotinamide adenine dinucleotide <-> 4-Phospho-D-erythronate + 2 proton + Nicotinamide adenine dinucleotide - reduced | cytosol | 1.2.1.72 | (ERR2221350.contigs.RAST.CDS.1842 or ERR2221350.contigs.RAST.CDS.3342 or ERR2221350.contigs.RAST.CDS.1879) or ERR2221350.contigs.RAST.CDS.735 | -
Erythronate 4-phosphate (4per) dehydrogenase | 4-Phospho-D-erythronate + Nicotinamide adenine dinucleotide <-> proton + Nicotinamide adenine dinucleotide - reduced + 2-Oxo-3-hydroxy-4-phosphobutanoate | cytosol | 1.1.1.290 | ERR2221350.contigs.RAST.CDS.4881 | -
O-Phospho-4-hydroxy-L-threonine:2-oxoglutarate aminotransferase | L-glutamate + 2-Oxo-3-hydroxy-4-phosphobutanoate <-> 2-Oxoglutarate + O-Phospho-4-hydroxy-L-threonine | cytosol | 2.6.1.52 | ERR2221350.contigs.RAST.CDS.630 | -
4-Hydroxy-L-threonine synthase | Water + O-Phospho-4-hydroxy-L-threonine -> 4-Hydroxy-L-threonine + hydrogenphosphate | cytosol | 4.2.3.1 | ERR2221350.contigs.RAST.CDS.1984 | -
NAD-dependent threonine 4-phosphate dehydrogenase | Nicotinamide adenine dinucleotide + O-Phospho-4-hydroxy-L-threonine <-> 2-Amino-3-oxo-4-phosphonooxybutyrate + proton + Nicotinamide adenine dinucleotide - reduced | cytosol | 1.1.1.262 | ERR2221350.contigs.RAST.CDS.2692 or ERR2221350.contigs.RAST.CDS.1359 or ERR2221350.contigs.RAST.CDS.4496 or ERR2221350.contigs.RAST.CDS.2773 | -
pyridoxine 5-phosphate synthase | 3-Amino-2-oxopropyl phosphate + 1-deoxy-D-xylulose 5-phosphate -> 2 Water + proton + Pyridoxine 5-phosphate + hydrogenphosphate | cytosol | 2.6.99.2 | ERR2221350.contigs.RAST.CDS.5067 | -
Pyridoxine 5-Phosphate Oxidase | O2 + Pyridoxine 5-phosphate -> Hydrogen peroxide + Pyridoxal 5-phosphate | cytosol | 1.4.3.5 | ERR2221350.contigs.RAST.CDS.4677 | -
pyridoxine 5-phosphate oxidase (anaerboic | Nicotinamide adenine dinucleotide + Pyridoxine 5-phosphate -> proton + Nicotinamide adenine dinucleotide - reduced + Pyridoxal 5-phosphate | cytosol | 1.4.3.5 | - | -
Pyridoxine biosynthesis glutamine amidotransferase | Glyceraldehyde 3-phosphate + L-glutamine + D-ribulose 5-phosphate(2-) -> L-glutamate + 3 Water + proton + hydrogenphosphate + Pyridoxal 5-phosphate | cytosol | 2.4.2.- | - | -
Pyridoxamine Kinase | ATP + Pyridoxamine -> ADP + proton + Pyridoxamine 5-phosphate | cytosol | 2.7.1.35 | ERR2221350.contigs.RAST.CDS.4675 or ERR2221350.contigs.RAST.CDS.4937 | -
Pyridoxamine 5-Phosphate Oxidase | Water + O2 + Pyridoxamine 5-phosphate -> Hydrogen peroxide + Ammonium + Pyridoxal 5-phosphate | cytosol | 1.4.3.5 | ERR2221350.contigs.RAST.CDS.4677 | -
Pyridoxal Kinase | ATP + Pyridoxal -> ADP + proton + Pyridoxal 5-phosphate | cytosol | 2.7.1.35 | ERR2221350.contigs.RAST.CDS.4937 or ERR2221350.contigs.RAST.CDS.4675 | -
Pyridoxine Kinase | ATP + Pyridoxine -> ADP + proton + Pyridoxine 5-phosphate | cytosol | 2.7.1.35 | ERR2221350.contigs.RAST.CDS.4937 or ERR2221350.contigs.RAST.CDS.4675 | -

Genes: ERR2221350.contigs.RAST.CDS.1984, ERR2221350.contigs.RAST.CDS.1842, ERR2221350.contigs.RAST.CDS.3342, ERR2221350.contigs.RAST.CDS.1879, ERR2221350.contigs.RAST.CDS.735, ERR2221350.contigs.RAST.CDS.630, ERR2221350.contigs.RAST.CDS.4677, ERR2221350.contigs.RAST.CDS.5067, ERR2221350.contigs.RAST.CDS.4881, ERR2221350.contigs.RAST.CDS.2692, ERR2221350.contigs.RAST.CDS.1359, ERR2221350.contigs.RAST.CDS.4496, ERR2221350.contigs.RAST.CDS.2773, ERR2221350.contigs.RAST.CDS.4675, ERR2221350.contigs.RAST.CDS.4937

Subsystem: Vitamin B6 metabolism